Citric acid cycle in Escherichia coli P0305260 8
Subsystem of AGORA2 Escherichia coli P0305260 8, a genome-scale metabolic model of Escherichia coli P0305260 8, version 2.01. It holds 25 reactions and 34 genes.

reaction | equation | compartment | EC | gene rule | PMID
ACONTa: aconitase (half-reaction A, Citrate hydro-lyase) | Citrate <=> cis-Aconitate + H2O | cytosol | 4.2.1.3 | ECP03052608_RS21065 or (ECP03052608_RS14810 and ECP03052608_RS14810) | -
ACONTb: aconitase (half-reaction B, Isocitrate hydro-lyase) | cis-Aconitate + H2O <=> Isocitrate | cytosol | 4.2.1.3 | ECP03052608_RS21065 or (ECP03052608_RS14810 and ECP03052608_RS14810) | -
ICDHxi: isocitrate dehydrogenase NAD irreversible | Isocitrate + NAD+ => 2-Oxoglutarate + CO2 + NADH | cytosol | - | - | -
r0163c: 2-oxoglutarate dehydrogenase | 2-Oxoglutarate + H+ + Thiamine diphosphate => 3-Carboxy-1-hydroxypropyl-ThPP + CO2 | cytosol | 1.2.4.2 | 1116082.3.231_13.peg or 1116082.3.873_11.peg or 1116082.3.874_12.peg | -
3CARLPDH: 3-Carboxy-1-hydroxypropyl-ThPP:lipoamide | 3-Carboxy-1-hydroxypropyl-ThPP + lipoamide <=> S-Succinyldihydrolipoamide + Thiamine diphosphate | cytosol | 1.2.4.2 | 1116082.3.231_13.peg or 1116082.3.873_11.peg or 1116082.3.874_12.peg | -
ICDHy: Isocitrate Dehydrogenase (NADP) | Isocitrate + NADP+ => 2-Oxoglutarate + CO2 + NADPH | cytosol | 1.1.1.42 | 1116082.3.1453_7.peg | -
ICL: Isocitrate lyase | Isocitrate => glyoxylate + Succinate | cytosol | 4.1.3.1 | 1116082.3.4368_41.peg | -
SUCD1i: succinate dehydrogenase | FAD + Succinate => FADH2 + Fumarate | cytosol | - | - | -
FRD2: fumarate reductase | Fumarate + Menaquinol 8 => Menaquinone 8 + Succinate | cytosol | 1.3.99.1 | 1116082.3.4537_26.peg or 1116082.3.4538_24.peg or 1116082.3.4540_22.peg | -
MDH3: Malate dehydrogenase (menaquinone 8 as acceptor) | L-malate + Menaquinone 8 => Menaquinol 8 + Oxaloacetate | cytosol | 1.1.5.4 | 1116082.3.2487_40.peg | -
MDH: Malate Dehydrogenase | L-malate + NAD+ <=> H+ + NADH + Oxaloacetate | cytosol | 1.1.1.299, 1.1.1.37 | 1116082.3.3545_38.peg | -
OAASr: Oxaloacetate synthase, reversible | Citrate + CoA + H+ <=> Acetyl-CoA + H2O + Oxaloacetate | cytosol | 2.3.3.1, 2.3.3.3, 4.1.3.7 | 1116082.3.868.peg | -
PPCK: phosphoenolpyruvate carboxykinase | ATP + Oxaloacetate => ADP + CO2 + Phosphoenolpyruvate | cytosol | 4.1.1.49 | - | -
SUCDimq: succinate dehydrogenase (irreversible) (menaquinone8) | Menaquinone 8 + Succinate => Fumarate + Menaquinol 8 | cytosol | - | 1116082.3.869_29.peg or 1116082.3.870_33.peg | -
FRD3: fumarate reductase | 2-Demethylmenaquinol 8 + Fumarate => 2-Demethylmenaquinone 8 + Succinate | cytosol | 1.3.99.1 | 1116082.3.4537_26.peg or 1116082.3.4538_24.peg or 1116082.3.4540_22.peg | -
SUCDi: succinate dehydrogenase (irreversible) | Ubiquinone-8 + Succinate => Fumarate + Ubiquinol-8 | cytosol | 1.3.5.2 | 1116082.3.869_29.peg or 1116082.3.870_33.peg | -
FRD7: fumarate reductase | Fumarate + Ubiquinol-8 => Ubiquinone-8 + Succinate | cytosol | 1.3.99.1 | - | -
SUCOAS: succinyl-CoA synthetase (ADP-forming) | ATP + CoA + Succinate <=> ADP + phosphate + Succinyl-CoA | cytosol | 6.2.1.5 | 1116082.3.875_21.peg or 1116082.3.876_20.peg | -
r0556ci: succinyl-CoA:enzyme N6-(dihydrolipoyl)lysine S-succinyltransferase, irreversible | dihydrolipoamide + Succinyl-CoA => S-Succinyldihydrolipoamide + CoA | cytosol | - | 1116082.3.231_13.peg or 1116082.3.873_11.peg or 1116082.3.874_12.peg | -
FUM: Fumarase | Fumarate + H2O <=> L-malate | cytosol | 4.2.1.2 | 1116082.3.1896_36.peg or 1116082.3.1897_34.peg or 1116082.3.4505_35.peg or 1116082.3.4523_36.peg | -
MALFADOi: (S)-Malate:FAD oxidoreductase, irreversible | FAD + L-malate => FADH2 + Oxaloacetate | cytosol | - | ECP03052608_RS10655 | -
MDH2: Malate dehydrogenase (ubiquinone 8 as acceptor) | L-malate + Ubiquinone-8 => Oxaloacetate + Ubiquinol-8 | cytosol | 1.1.5.4 | 1116082.3.2487_40.peg | -
ME1: malic enzyme (NAD) | L-malate + NAD+ => CO2 + NADH + Pyruvate | cytosol | 1.1.1.38 | ECP03052608_RS13990 or ECP03052608_RS21935 | -
CITL: Citrate Lyase | Citrate => Acetate + Oxaloacetate | cytosol | 4.1.3.6 | ECP03052608_RS18605 or ECP03052608_RS18610 or ECP03052608_RS18600 | -
SUCD4: succinate dehyrdogenase | FADH2 + Ubiquinone-8 <=> FAD + Ubiquinol-8 | cytosol | 1.3.99.1 | ((ECP03052608_RS18110 or ECP03052608_RS01220 or ECP03052608_RS00965) and (ECP03052608_RS18105 or ECP03052608_RS01225)) or ECP03052608_RS0122690 or ECP03052608_RS18115 | -